EMBL GEMs Corynebacterium jeikeium K411: Citric Acid Cycle
Organism: Corynebacterium jeikeium K411
11 reactions and 11 genes.
The model file names no subsystems; reactions are grouped by the subsystem or pathway that their identifiers have in BiGG, VMH, KEGG or MetaCyc, so a group may be only a fragment of its pathway.

1. Oxoglutarate dehydrogenase (dihydrolipoamide S-succinyltransferase) (AKGDb), EC 2.3.1.61
   CoA + S Succinyldihydrolipoamide → Succinyl-CoA + Dihydrolipoamide  (cytosol)
   Genes: WP_011273329.1

2. FRD, EC 1.3.5.1
   FADH2 + Fumarate → FAD + Succinate  (cytosol)

3. Fumarase (FUM), EC 4.2.1.2
   Fumarate + H2O ⇌ L-Malate  (cytosol)
   Genes: CJEIK_RS07795 [WP_005293280_1]

4. Malate dehydrogenase (MDH), EC 1.1.1.37
   L-Malate + NAD+ ⇌ H+ + NADH + Oxaloacetate  (cytosol)
   Genes: WP_011273212.1 or WP_011273277.1

5. Citrate synthase (CS), EC 2.3.3.3
   Acetyl-CoA + H2O + Oxaloacetate → Citrate + CoA + H+  (cytosol)
   Genes: WP_011273112.1 or WP_011274039.1

6. Aconitase (ACONT), EC 4.2.1.3
   Citrate ⇌ Isocitrate  (cytosol)
   Genes: WP_011273549.1

7. Isocitrate dehydrogenase (NADP) (ICDHyr), EC 1.1.1.42
   Isocitrate + NADP+ ⇌ 2-Oxoglutarate + CO2 + NADPH  (cytosol)
   Genes: WP_011274062.1

8. 2 oxoglutarate decarboxylase (OXGDC), EC 4.1.1.71
   2-Oxoglutarate + H+ → CO2 + Succinic semialdehyde  (cytosol)
   Genes: WP_011273848.1

9. Citrate lyase (CITL), EC 4.1.3.6
   Citrate → Acetate + Oxaloacetate  (cytosol)
   Genes: WP_011273960.1

10. Malate dehydrogenase (ubiquinone 8 as acceptor) (MDH2)
   L-Malate + Ubiquinone-8 → Oxaloacetate + Ubiquinol-8  (cytosol)
   Genes: mqo [WP_011273686_1]

11. Malate dehydrogenase (menaquinone 8 as acceptor) (MDH3)
   L-Malate + Menaquinone 8 → Menaquinol 8 + Oxaloacetate  (cytosol)
   Genes: mqo [WP_011273686_1]